Reactions with no subsystem in Desulfobulbus propionicus (strain ATCC 33891 / DSM 2032 / 1pr3) (part 1 of 5)
Subsystem of Path2Models BMID000000141534, a genome-scale metabolic model of Desulfobulbus propionicus (strain ATCC 33891 / DSM 2032 / 1pr3). It holds 677 reactions and 484 genes.

1. methanol:hydrogen-peroxide oxidoreductase, EC 1.11.1.21, 1.11.1.6, 1.11.1.7
   2 H2O + formaldehyde ⇌ methanol + hydrogen peroxide  (intracellular)
   Genes: Despr_1937

2. MNXR21002_i, EC 3.1.1.1
   H(+) + methanol + indole-3-acetate ⇌ methyl indole-3-acetate + H2O  (intracellular)
   Genes: MetaCyc_GH80_1685_MONOMER

3. MNXR21513_i, EC 3.1.1.85
   H(+) + a pimelyl-[acp] + methanol ⇌ a pimelyl-[acp] methyl ester + H2O  (intracellular)

4. MNXR21512_i, EC 1.3.1.10
   H(+) + an enoylpimelyl-[acp] methyl ester + NADPH ⇌ a pimelyl-[acp] methyl ester + NADP(+)  (intracellular)

5. MNXR1262_i
   H(+) + cobalt-precorrin-6A + NADPH ⇌ cobalt-precorrin-6B + NADP(+)  (intracellular)

6. MNXR17541_i, EC 2.1.1.-
   H(+) + S-adenosyl-L-homocysteine + cobalt-precorrin-7 ⇌ S-adenosyl-L-methionine + cobalt-precorrin-6B  (intracellular)
   Genes: MetaCyc_GH80_3073_MONOMER

7. MNXR9219_i, EC 2.1.1.196
   2 H(+) + S-adenosyl-L-methionine + cobalt-precorrin-7 ⇌ CO(2) + S-adenosyl-L-homocysteine + cobalt-precorrin-8x  (intracellular)
   Genes: MetaCyc_GH80_3073_MONOMER

8. MNXR37818_i
   cobalt-precorrin-8x ⇌ cobyrinate  (intracellular)
   Genes: MetaCyc_GH80_3075_MONOMER

9. MNXR63614_i, EC 6.3.5.11
   2 H2O + 2 ATP + 2 L-glutamine zwitterion + cobyrinate ⇌ 3 H(+) + 2 ADP + 2 L-glutamate + 2 phosphate + cob(II)yrinic acid a,c diamide(4-)  (intracellular)
   Genes: MetaCyc_GH80_1136_MONOMER or MetaCyc_GH80_1137_MONOMER or MetaCyc_GH80_1698_MONOMER or MetaCyc_GH80_3142_MONOMER

10. MNXR62101_i, EC 1.16.8.1
   3 H(+) + flavin mononucleotide + 2 cob(I)yrinate a,c-diamide ⇌ FMNH2 + 2 cob(II)yrinic acid a,c diamide(4-)  (intracellular)

11. MNXR23444_i, EC 1.14.99.40
   H(+) + NADH(2-) + FMNH2 + dioxygen ⇌ 5,6-dimethylbenzimidazole + D-erythrose 4-phosphate(2-) + unknown + NAD(+)  (intracellular)

12. MNXR20946_i
   inosine + chorismate(2-) + unknown ⇌ futalosine  (intracellular)
   Genes: MetaCyc_GH80_1825_MONOMER

13. MNXR20947_i
   cyclic dehypoxanthinylfutalosinate ⇌ unknown + 1,4-dihydroxy-6-naphthoate  (intracellular)
   Genes: MetaCyc_GH80_2827_MONOMER

14. MNXR62185_i, EC 2.5.1.-
   H(+) + 1,4-dihydroxy-6-naphthoate + all-trans-Octaprenyl diphosphate ⇌ diphosphate(3-) + CO(2) + 2-demethylmenaquinol-8  (intracellular)

15. MNXR710_i, EC 2.1.1.163
   H(+) + S-adenosyl-L-homocysteine + menaquinol-8 ⇌ S-adenosyl-L-methionine + 2-demethylmenaquinol-8  (intracellular)
   Genes: MetaCyc_GH80_1824_MONOMER

16. MNXR9218_i, EC 2.1.1.195
   2 H(+) + S-adenosyl-L-homocysteine + cobalt-precorrin-6A ⇌ S-adenosyl-L-methionine + cobalt-precorrin-5B  (intracellular)
   Genes: MetaCyc_GH80_3074_MONOMER

17. MNXR9226_i, EC 3.7.1.12
   H2O + cobalt-precorrin-5A ⇌ H(+) + cobalt-precorrin-5B + acetaldehyde  (intracellular)
   Genes: MetaCyc_GH80_3070_MONOMER

18. acetyl-CoA:acetoin O-acetyltransferase, EC 2.3.1.190
   H(+) + NADH(2-) + acetyl-CoA(4-) + acetaldehyde ⇌ CoA + acetoin + NAD(+)  (intracellular)

19. pyruvate:NAD+ 2-oxidoreductase (CoA-acetylating), EC 1.2.1.-, 1.2.1.51, 1.2.4.1, 1.8.1.4, 2.3.1.12
   CoA + pyruvate + NAD(+) ⇌ NADH(2-) + CO(2) + acetyl-CoA(4-)  (intracellular)
   Genes: Despr_1499 or Despr_1500 or Despr_1501 or Despr_2995 or MetaCyc_GH80_3045_MONOMER

20. Tetrahydrosarcinapterin + Acetyl-CoA <=> 5-Methyl-H4SPT + CoA + CO, EC 2.3.1.-
   5,6,7,8-tetrahydrosarcinapterin + acetyl-CoA(4-) ⇌ 5-methyltetrahydrosarcinapterin(4-) + CoA + carbon monoxide(1+)  (intracellular)
   Genes: Despr_2751 or Despr_3166

21. MNXR61995_i, EC 2.3.1.16
   CoA + 3-oxo-fatty acyl-CoA(4-) ⇌ acetyl-CoA(4-) + a 2,3,4-saturated fatty acyl CoA  (intracellular)
   Genes: MetaCyc_GH80_744_MONOMER

22. MNXR61858_i, EC 6.2.1.3
   diphosphate(3-) + AMP + a 2,3,4-saturated fatty acyl CoA ⇌ CoA + ATP + a 2,3,4-saturated fatty acid  (intracellular)
   Genes: MetaCyc_GH80_1924_MONOMER

23. MNXR61857_i, EC 1.3.8.-
   an oxidized electron-transfer flavoprotein + a 2,3,4-saturated fatty acyl CoA ⇌ a reduced electron-transfer flavoprotein + a trans-2-enoyl-CoA  (intracellular)

24. MNXR36760_i, EC 1.3.8.5
   an oxidized electron-transfer flavoprotein + 2-methylbutanoyl-CoA ⇌ a reduced electron-transfer flavoprotein + 2-methylbut-2-enoyl-CoA  (intracellular)

25. MNXR62994_i, EC 1.3.8.1
   an oxidized electron-transfer flavoprotein + a short-chain 2,3,4-saturated fatty acyl CoA ⇌ a reduced electron-transfer flavoprotein + a short-chain trans-2,3-dehydroacyl-CoA  (intracellular)
   Genes: MetaCyc_GH80_747_MONOMER or MetaCyc_GH80_1747_MONOMER or MetaCyc_GH80_2043_MONOMER

26. MNXR20180_i, EC 1.3.8.1
   crotonoyl-CoA(4-) + a reduced electron-transfer flavoprotein ⇌ an oxidized electron-transfer flavoprotein + butanoyl-CoA  (intracellular)

27. MNXR61623_i, EC 2.8.3.9
   acetoacetate + butanoyl-CoA ⇌ butyrate + acetoacetyl-CoA  (intracellular)

28. MNXR62429_i, EC 1.1.1.35
   H(+) + NADH(2-) + acetoacetyl-CoA ⇌ (S)-3-hydroxybutanoyl-CoA(4-) + NAD(+)  (intracellular)

29. 2-Oxoglutarate dehydrogenase complex, EC 1.2.1.52, 1.2.4.2, 1.8.1.4, 2.3.1.61
   CoA + 2-oxoglutarate + NAD(+) ⇌ NADH(2-) + CO(2) + succinyl-CoA(5-)  (intracellular)
   Genes: Despr_0055 or Despr_0056 or Despr_1354 or Despr_1355 or Despr_1356 or Despr_1357 or Despr_1764 or Despr_1765 or Despr_1766 or Despr_1767 or Despr_2995

30. 2-oxoglutarate:[dihydrolipoyllysine-residue succinyltransferase]-lipoyllysine 2-oxidoreductase (decarboxylating, acceptor-succinylating), EC 1.2.4.2
   2 H(+) + 2-oxoglutarate + Enzyme N6-(lipoyl)lysine ⇌ CO(2) + [Dihydrolipoyllysine-residue succinyltransferase] S-succinyldihydrolipoyllysine  (intracellular)
   Genes: Despr_0055 or Despr_0056 or Despr_1354 or Despr_1355 or Despr_1356 or Despr_1357 or Despr_1764 or Despr_1765 or Despr_1766 or Despr_1767 or Despr_2995

31. R09094
   H(+) + formate ⇌ CO(2) + H2  (intracellular)
   Genes: Despr_1901 or MetaCyc_GH80_1400_MONOMER

32. RXN-13158.c, EC 1.1.1.85
   NAD(+) + (2R,3S)-3-isopropylmalate(2-) ⇌ NADH(2-) + CO(2) + 4-methyl-2-oxopentanoate  (intracellular)
   Genes: Despr_0909 or MetaCyc_GH80_927_MONOMER

33. 4-(phosphonooxy)threonine:NAD oxidoreductase, EC 1.1.1.262
   NADH(2-) + 3-ammonio-2-oxopropyl phosphate(1-) + CO(2) ⇌ 4-(phosphonooxy)-L-threonine + NAD(+)  (intracellular)
   Genes: MetaCyc_GH80_2419_MONOMER

34. L-Histidinol:NAD+ oxidoreductase, EC 1.1.1.23
   3 H(+) + 2 NADH(2-) + L-histidine zwitterion ⇌ L-histidinol(1+) + H2O + 2 NAD(+)  (intracellular)
   Genes: Despr_0907 or MetaCyc_GH80_925_MONOMER

35. MNXR63912_i, EC 1.6.5.3, 1.6.5.9
   H(+) + NADH(2-) + L-glutamine residue ⇌ an ubiquinol + NAD(+)  (intracellular)
   Genes: MetaCyc_GH80_888_MONOMER or MetaCyc_GH80_1895_MONOMER or MetaCyc_GH80_2084_MONOMER

36. MNXR61449_i, EC 1.10.2.2
   2 a reduced c-type cytochrome + L-glutamine residue ⇌ an ubiquinol + 2 ferricytochrome c  (intracellular)

37. MNXR64189_i, EC 1.3.5.1
   succinate(2-) + L-glutamine residue ⇌ an ubiquinol + fumarate(2-)  (intracellular)
   Genes: MetaCyc_GH80_2387_MONOMER or MetaCyc_GH80_2388_MONOMER

38. MNXR63948_i, EC 1.3.5.2, 1.3.99.11
   (S)-dihydroorotate + L-glutamine residue ⇌ an ubiquinol + orotate  (intracellular)

39. MNXR62045_i, EC 1.6.5.3
   5 H(+) + NADH(2-) + L-glutamine residue ⇌ 4 H(+) + an ubiquinol + NAD(+)  (intracellular)
   Genes: MetaCyc_GH80_884_MONOMER or MetaCyc_GH80_888_MONOMER or MetaCyc_GH80_894_MONOMER or MetaCyc_GH80_1625_MONOMER or MetaCyc_GH80_1771_MONOMER or MetaCyc_GH80_1816_MONOMER or MetaCyc_GH80_1895_MONOMER or MetaCyc_GH80_1899_MONOMER or MetaCyc_GH80_2080_MONOMER or MetaCyc_GH80_2081_MONOMER or MetaCyc_GH80_2082_MONOMER or MetaCyc_GH80_2084_MONOMER or MetaCyc_GH80_3262_MONOMER or MetaCyc_GH80_882_MONOMER or MetaCyc_GH80_883_MONOMER or MetaCyc_GH80_885_MONOMER or MetaCyc_GH80_886_MONOMER or MetaCyc_GH80_887_MONOMER or MetaCyc_GH80_889_MONOMER or MetaCyc_GH80_893_MONOMER or MetaCyc_GH80_1889_MONOMER or MetaCyc_GH80_1890_MONOMER or MetaCyc_GH80_1892_MONOMER or MetaCyc_GH80_1893_MONOMER or MetaCyc_GH80_1896_MONOMER or MetaCyc_GH80_1897_MONOMER or MetaCyc_GH80_1898_MONOMER or MetaCyc_GH80_2083_MONOMER or MetaCyc_GH80_2085_MONOMER or MetaCyc_GH80_2086_MONOMER or MetaCyc_GH80_2088_MONOMER or MetaCyc_GH80_2089_MONOMER or MetaCyc_GH80_2090_MONOMER or MetaCyc_GH80_2091_MONOMER or MetaCyc_GH80_2092_MONOMER or MetaCyc_GH80_2155_MONOMER

40. MNXR63900_i, EC 1.1.5.3
   L-glutamine residue + sn-glycerol 3-phosphate(2-) ⇌ an ubiquinol + glycerone phosphate  (intracellular)

41. MNXR61961_i, EC 1.1.5.2
   beta-D-glucose + L-glutamine residue ⇌ an ubiquinol + D-glucono-1,5-lactone  (intracellular)

42. MNXR63940_i, EC 1.7.99.4
   nitrite + H2O + L-glutamine residue ⇌ an ubiquinol + nitrate  (intracellular)
   Genes: MetaCyc_GH80_1403_MONOMER or MetaCyc_GH80_1154_MONOMER or MetaCyc_GH80_2436_MONOMER

43. MNXR52426_i, EC 1.7.5.1
   2 H(+) + nitrite + H2O + a menaquinone ⇌ 2 H(+) + nitrate + a menaquinol  (intracellular)
   Genes: MetaCyc_GH80_1403_MONOMER

44. MNXR52433_i, EC 1.7.2.3
   H2O + trimethylamine + a menaquinone ⇌ H(+) + a menaquinol + trimethylamine N-oxide  (intracellular)
   Genes: MetaCyc_GH80_1887_MONOMER

45. MNXR63934_i, EC 1.3.5.3
   protoporphyrinogen(2-) + 3 a menaquinone ⇌ 3 a menaquinol + Protoporphyrin  (intracellular)

46. MNXR63898_i, EC 1.12.99.6
   2 H(+) + H2 + a menaquinone ⇌ 2 H(+) + a menaquinol  (intracellular)
   Genes: MetaCyc_GH80_1815_MONOMER or MetaCyc_GH80_3384_MONOMER or MetaCyc_GH80_3385_MONOMER or MetaCyc_GH80_3383_MONOMER

47. MNXR52452_i, EC 1.1.5.4
   a menaquinol + oxaloacetate ⇌ a menaquinone + (S)-malate  (intracellular)

48. MNXR52141_i, EC 2.1.1.-, 2.1.1.163
   S-adenosyl-L-homocysteine + a menaquinone ⇌ a demethylmenaquinone + S-adenosyl-L-methionine  (intracellular)
   Genes: MetaCyc_GH80_1824_MONOMER

49. MNXR36765_i, EC 2.1.1.131
   2 H(+) + precorrin-4(8-) + S-adenosyl-L-homocysteine ⇌ S-adenosyl-L-methionine + precorrin-3B  (intracellular)
   Genes: MetaCyc_GH80_3069_MONOMER

50. MNXR37261_i, EC 1.14.13.83
   H2O + NAD(+) + precorrin-3B ⇌ H(+) + NADH(2-) + precorrin-3A(7-) + dioxygen  (intracellular)

51. Dihydrolipoamide:NAD+ oxidoreductase, EC 1.8.1.4
   H(+) + NADH(2-) + lipoamide ⇌ (R)-dihydrolipoamide + NAD(+)  (intracellular)
   Genes: MetaCyc_GH80_3045_MONOMER

52. MNXR55828_i, EC 2.3.1.12
   (R)-dihydrolipoamide + acetyl-CoA(4-) ⇌ CoA + S-acetyldihydrolipoamide  (intracellular)
   Genes: MetaCyc_GH80_1525_MONOMER

53. MNXR61473_i, EC 1.8.1.4
   H(+) + NADH(2-) + a [lipoyl-carrier protein] N6-lipoyl-L-lysine ⇌ a [lipoyl-carrier protein] N6-dihydrolipoyl-L-lysine + NAD(+)  (intracellular)
   Genes: MetaCyc_GH80_3045_MONOMER

54. MNXR23378_i, EC 1.8.1.4
   H(+) + NADH(2-) + a [glycine-cleavage complex H protein] N6-lipoyl-L-lysine ⇌ a [glycine-cleavage complex H protein] N6-dihydrolipoyl-L-lysine + NAD(+)  (intracellular)

55. MNXR20390_i, EC 2.1.2.10
   a [glycine-cleavage complex H protein] N6-aminomethyldihydrolipoyl-L-lysine + (6S)-5,6,7,8-tetrahydrofolate ⇌ a [glycine-cleavage complex H protein] N6-dihydrolipoyl-L-lysine + NH4(+) + (6R)-5,10-methylenetetrahydrofolate  (intracellular)
   Genes: MetaCyc_GH80_2782_MONOMER

56. MNXR61490_i, EC 2.1.1.74
   H(+) + a tRNA containing 5-methyluridine54 + (6S)-5,6,7,8-tetrahydrofolate + FAD ⇌ (6R)-5,10-methylenetetrahydrofolate + FADH2 + a tRNA uridine54  (intracellular)
   Genes: MetaCyc_GH80_959_MONOMER

57. MNXR21397_i, EC 6.3.1.-
   H(+) + diphosphate(3-) + N-acetylmuramoyl-L-alanyl-D-isoglutaminyl-N-(β-D-asparaginyl)-L-lysyl-D-alanyl-D-alanine-diphosphoundecaprenyl-N-acetylglucosamine + AMP ⇌ N-acetylmuramoyl-L-alanyl-D-isoglutaminyl-N-(β-D-asparatyl)-L-lysyl-D-alanyl-D-alanine-diphosphoundecaprenyl-N-acetylglucosamine + NH4(+) + ATP  (intracellular)
   Genes: MetaCyc_GH80_337_MONOMER

58. MNXR61902_i, EC 3.5.1.44
   H2O + a [protein]-L-glutamine ⇌ NH4(+) + peptidyl-glutamate  (intracellular)
   Genes: MetaCyc_GH80_1849_MONOMER

59. MNXR61903_i, EC 2.1.1.80
   S-adenosyl-L-methionine + peptidyl-glutamate ⇌ a protein-L-glutamate--O5-methyl-ester + S-adenosyl-L-homocysteine  (intracellular)
   Genes: MetaCyc_GH80_1724_MONOMER or MetaCyc_GH80_1850_MONOMER

60. MNXR62022_i, EC 3.1.1.61
   methanol + peptidyl-glutamate ⇌ a protein-L-glutamate--O5-methyl-ester + H2O  (intracellular)
   Genes: MetaCyc_GH80_1849_MONOMER or MetaCyc_GH80_1722_MONOMER

61. MNXR37815_i, EC 2.1.1.151
   H(+) + S-adenosyl-L-homocysteine + cobalt-precorrin-3 ⇌ S-adenosyl-L-methionine + cobalt-precorrin-2  (intracellular)
   Genes: MetaCyc_GH80_3072_MONOMER

62. MNXR63613_i, EC 4.99.1.3
   4 H(+) + cobalt-precorrin-2 ⇌ precorrin-2(7-) + Co(2+)  (intracellular)
   Genes: MetaCyc_GH80_3080_MONOMER or MetaCyc_GH80_3169_MONOMER or MetaCyc_GH80_3269_MONOMER

63. MNXR4115_i, EC 2.1.1.130
   H(+) + precorrin-3A(7-) + S-adenosyl-L-homocysteine ⇌ S-adenosyl-L-methionine + precorrin-2(7-)  (intracellular)
   Genes: MetaCyc_GH80_3072_MONOMER

64. MNXR6043_i, EC 2.1.1.107
   S-adenosyl-L-homocysteine + precorrin-2(7-) ⇌ S-adenosyl-L-methionine + precorrin-1(8-)  (intracellular)
   Genes: MetaCyc_GH80_2616_MONOMER

65. S-adenosyl-L-methionine:uroporphyrinogen-III C-methyltransferase, EC 2.1.1.107
   H(+) + S-adenosyl-L-homocysteine + precorrin-1(8-) ⇌ S-adenosyl-L-methionine + uroporphyrinogen III(8-)  (intracellular)
   Genes: MetaCyc_GH80_2654_MONOMER or MetaCyc_GH80_2616_MONOMER

66. MNXR37816_i, EC 2.1.1.131
   H(+) + S-adenosyl-L-methionine + cobalt-precorrin-3 ⇌ S-adenosyl-L-homocysteine + cobalt-precorrin-4  (intracellular)
   Genes: MetaCyc_GH80_3054_MONOMER or MetaCyc_GH80_3069_MONOMER

67. MNXR37817_i, EC 2.1.1.133
   S-adenosyl-L-homocysteine + cobalt-precorrin-5A ⇌ S-adenosyl-L-methionine + cobalt-precorrin-4  (intracellular)
   Genes: MetaCyc_GH80_3071_MONOMER

68. MNXR19339_i, EC 2.1.1.100
   S-adenosyl-L-homocysteine + a protein c-terminal s-farnesyl-l-cysteine methyl ester ⇌ S-adenosyl-L-methionine + a protein c-terminal S-farnesyl-L-cysteine  (intracellular)
   Genes: MetaCyc_GH80_1222_MONOMER

69. MNXR62447_i, EC 3.4.24.84
   a peptide + a protein c-terminal S-farnesyl-L-cysteine ⇌ a protein S-farnesyl-L-cysteine  (intracellular)
   Genes: MetaCyc_GH80_64_MONOMER

70. MNXR24277_i
   S-adenosyl-L-homocysteine + a methylated ribosomal protein L11 ⇌ S-adenosyl-L-methionine + a non-methylated ribosomal protein L11  (intracellular)
   Genes: MetaCyc_GH80_517_MONOMER

71. MNXR57578_i, EC 4.1.99.19
   2 H(+) + 2-iminoacetate + 5'-deoxyadenosine + L-methionine zwitterion + 4-methylphenol + an oxidized electron acceptor ⇌ S-adenosyl-L-methionine + AH2 + L-tyrosine zwitterion  (intracellular)
   Genes: MetaCyc_GH80_1955_MONOMER

72. succinate:acceptor oxidoreductase, EC 1.3.99.1
   AH2 + fumarate(2-) ⇌ succinate(2-) + an oxidized electron acceptor  (intracellular)
   Genes: Despr_2349 or Despr_2350 or Despr_2351 or MetaCyc_GH80_1769_MONOMER or MetaCyc_GH80_1934_MONOMER or MetaCyc_GH80_2712_MONOMER

73. ammonia:acceptor oxidoreductase, EC 1.7.99.1
   AH2 + hydroxylamine ⇌ NH4(+) + H2O + an oxidized electron acceptor  (intracellular)
   Genes: MetaCyc_GH80_1144_MONOMER or MetaCyc_GH80_1485_MONOMER

74. AMP,sulfite:acceptor oxidoreductase (adenosine-5'-phosphosulfate-forming), EC 1.8.99.2
   2 H(+) + AMP + HSO(3)(-) + an oxidized electron acceptor ⇌ AH2 + adenosine 5'-phosphosulfate  (intracellular)
   Genes: MetaCyc_GH80_784_MONOMER or MetaCyc_GH80_785_MONOMER

75. MNXR63289_i
   H(+) + 2-acetyllactate + an oxidized electron acceptor ⇌ CO(2) + butane-2,3-dione + AH2  (intracellular)

76. hydrogen:(acceptor) oxidoreductase, EC 1.12.1.2, 1.12.2.1, 1.12.99.6
   AH2 ⇌ an oxidized electron acceptor + H2  (intracellular)
   Genes: MetaCyc_GH80_3384_MONOMER or MetaCyc_GH80_3383_MONOMER

77. NADH:acceptor oxidoreductase, EC 1.6.99.3, 1.6.99.5
   H(+) + NADH(2-) + an oxidized electron acceptor ⇌ AH2 + NAD(+)  (intracellular)
   Genes: MetaCyc_GH80_1894_MONOMER or MetaCyc_GH80_1626_MONOMER or MetaCyc_GH80_2097_MONOMER or MetaCyc_GH80_2132_MONOMER or MetaCyc_GH80_2156_MONOMER

78. donor:hydrogen-peroxide oxidoreductase, EC 1.11.1.16, 1.11.1.21, 1.11.1.7
   2 H2O + an oxidized electron acceptor ⇌ hydrogen peroxide + AH2  (intracellular)
   Genes: MetaCyc_GH80_3086_MONOMER

79. NADPH:acceptor oxidoreductase, EC 1.6.99.1, 1.6.99.6
   H(+) + NADPH + an oxidized electron acceptor ⇌ AH2 + NADP(+)  (intracellular)
   Genes: MetaCyc_GH80_1422_MONOMER

80. (R)-2-hydroxy-acid:acceptor 2-oxidoreductase, EC 1.1.99.6
   pyruvate + AH2 ⇌ (R)-lactate + an oxidized electron acceptor  (intracellular)
   Genes: MetaCyc_GH80_953_MONOMER

81. MNXR62680_i, EC 1.3.99.-
   AH2 + (2E)-3-[(3aS,4S,5R,7aS)-5-hydroxy-7a-methyl-1-oxo-octahydro-1H-inden-4-yl]prop-2-enoyl-CoA ⇌ 5-hydroxy-3-[(3aS,4S,5R,7aS)-7a-methyl-1,5-dioxo-octahydro-1H-inden-4-yl]propanoyl-CoA + an oxidized electron acceptor  (intracellular)
   Genes: MetaCyc_GH80_747_MONOMER

82. MNXR22342_i, EC 1.1.1.145
   H(+) + NADPH + 3-[(3aS,4S,7aS)-7a-methyl-1,5-dioxo-octahydro-1H-inden-4-yl]propanoyl-CoA ⇌ 5-hydroxy-3-[(3aS,4S,5R,7aS)-7a-methyl-1,5-dioxo-octahydro-1H-inden-4-yl]propanoyl-CoA + NADP(+)  (intracellular)

83. L-serine:NADP+ 3-oxidoreductase, EC 1.1.1.276
   2 H(+) + L-3-oxoalaninate + NADPH ⇌ NADP(+) + L-serine  (intracellular)
   Genes: MetaCyc_GH80_3059_MONOMER

84. RXN-14014
   (4S)-4-hydroxy-2,3,4,5-tetrahydro-(2S)-dipicolinate + NADPH + H(+) ⇌ (S)-2,3,4,5-tetrahydrodipicolinate(2-) + NADP(+) + H2O  (intracellular)
   Genes: MetaCyc_GH80_533_MONOMER

85. MNXR63197_i
   H(+) + 3-oxo-3-phenylpropionyl-CoA + NADPH ⇌ 3-hydroxy-3-phenylpropionyl-CoA + NADP(+)  (intracellular)

86. MNXR22491_i
   H2O + (E)-cinnamoyl-CoA(4-) ⇌ 3-hydroxy-3-phenylpropionyl-CoA  (intracellular)
   Genes: MetaCyc_GH80_743_MONOMER

87. reduced-riboflavin:NADP+ oxidoreductase, EC 1.5.1.30, 1.5.1.41
   2 H(+) + riboflavin + NADPH ⇌ H(+) + reduced riboflavin + NADP(+)  (intracellular)
   Genes: MetaCyc_GH80_649_MONOMER or MetaCyc_GH80_1173_MONOMER or MetaCyc_GH80_1190_MONOMER or MetaCyc_GH80_1568_MONOMER or MetaCyc_GH80_1789_MONOMER or MetaCyc_GH80_1796_MONOMER

88. MNXR62989_i, EC 1.1.1.100
   H(+) + NADPH + 3-oxo-docosapentaenoyl-CoA ⇌ NADP(+) + 3-hydroxy-docosapentaenoyl-CoA  (intracellular)
   Genes: MetaCyc_GH80_2040_MONOMER or MetaCyc_GH80_2710_MONOMER

89. MNXR21506_i, EC 1.1.1.100
   H(+) + a 3-oxo-glutaryl-[acp] methyl ester + NADPH ⇌ a 3R-hydroxyglutaryl-[acp] methyl ester + NADP(+)  (intracellular)
   Genes: MetaCyc_GH80_2040_MONOMER or MetaCyc_GH80_2710_MONOMER

90. MNXR21507_i, EC 4.2.1.59
   a 3R-hydroxyglutaryl-[acp] methyl ester ⇌ an enoylglutaryl-[acp] methyl ester + H2O  (intracellular)
   Genes: MetaCyc_GH80_1332_MONOMER

91. MNXR21508_i, EC 1.3.1.10
   H(+) + an enoylglutaryl-[acp] methyl ester + NADPH ⇌ a glutaryl-[acp] methyl ester + NADP(+)  (intracellular)

92. MNXR37413_i, EC 2.3.1.41
   a 3-oxo-pimelyl-[acp] methyl ester + CO(2) + holo-[acyl-carrier protein] ⇌ a glutaryl-[acp] methyl ester + a malonyl-[acp]  (intracellular)
   Genes: MetaCyc_GH80_2038_MONOMER or MetaCyc_GH80_2044_MONOMER or MetaCyc_GH80_3058_MONOMER

93. MNXR62017_i, EC 2.3.1.39
   H(+) + holo-[acyl-carrier protein] + malonyl-CoA ⇌ CoA + a malonyl-[acp]  (intracellular)
   Genes: MetaCyc_GH80_2429_MONOMER

94. MNXR37790_i
   a 3-oxo-petroslinoyl-[acp] + CO(2) + holo-[acyl-carrier protein] ⇌ a Δ4-hexadecenoyl-[acp] + a malonyl-[acp]  (intracellular)

95. MNXR64084_i, EC 2.3.1.41
   a cis-delta15-C34:1-[acp] + a malonyl-[acp] ⇌ a cis-delta17-3-oxo-C36:1-[acp] + CO(2) + holo-[acyl-carrier protein]  (intracellular)
   Genes: MetaCyc_GH80_2038_MONOMER or MetaCyc_GH80_2044_MONOMER or MetaCyc_GH80_3058_MONOMER

96. MNXR64086_i, EC 1.1.1.100
   H(+) + a cis-delta17-3-oxo-C36:1-[acp] + NADPH ⇌ a cis-delta17-3-hydroxyC36:1-[acp] + NADP(+)  (intracellular)

97. hydrogen:NADP+ oxidoreductase, EC 1.12.1.2, 1.12.1.3
   H(+) + NADPH ⇌ NADP(+) + H2  (intracellular)
   Genes: MetaCyc_GH80_3384_MONOMER

98. hydrogen:ferredoxin oxidoreductase, EC 1.12.7.2, 1.12.99.-
   2 H(+) + reduced ferredoxin ⇌ oxidized ferredoxin + H2  (intracellular)
   Genes: Despr_0013 or Despr_1744 or Despr_0012 or Despr_1743 or MetaCyc_GH80_3384_MONOMER or MetaCyc_GH80_1930_MONOMER

99. aldehyde:ferredoxin oxidoreductase, EC 1.2.7.5
   3 H(+) + 2 reduced ferredoxin + fatty acid anion ⇌ 2 oxidized ferredoxin + H2O + aldehyde  (intracellular)
   Genes: MetaCyc_GH80_1416_MONOMER or MetaCyc_GH80_2120_MONOMER

100. hydrogen:NAD+, ferredoxin oxidoreductase, EC 1.12.1.4
   5 H(+) + NADH(2-) + 2 reduced ferredoxin ⇌ 2 oxidized ferredoxin + NAD(+) + 2 H2  (intracellular)
   Genes: MetaCyc_GH80_3384_MONOMER

101. 3-(indol-3-yl)pyruvate:ferredoxin oxidoreductase (decarboxylating,CoA-indole-acetylating), EC 1.2.7.8
   CO(2) + reduced ferredoxin + indol-3-ylacetyl-CoA(4-) ⇌ CoA + oxidized ferredoxin + 3-(indol-3-yl)pyruvate  (intracellular)
   Genes: MetaCyc_GH80_74_MONOMER or MetaCyc_GH80_75_MONOMER

102. MNXR61480_i, EC 1.2.7.3
   CO(2) + 2 reduced ferredoxin + succinyl-CoA ⇌ CoA + 2 oxidized ferredoxin + 2-oxoglutarate  (intracellular)
   Genes: MetaCyc_GH80_56_MONOMER or MetaCyc_GH80_1375_MONOMER or MetaCyc_GH80_1376_MONOMER or MetaCyc_GH80_1377_MONOMER or MetaCyc_GH80_1793_MONOMER or MetaCyc_GH80_1794_MONOMER or MetaCyc_GH80_1795_MONOMER

103. MNXR3069_i, EC 1.1.1.42
   D-threo-isocitrate(3-) + NADP(+) ⇌ CO(2) + 2-oxoglutarate + NADPH  (intracellular)
   Genes: MetaCyc_GH80_584_MONOMER

104. MNXR62712_i, EC 2.6.1.-
   H(+) + 2-oxoglutarate + an aminated amine donor ⇌ L-glutamate + a deaminated amine donor  (intracellular)

105. MNXR37110_i, EC 6.3.2.17
   ATP + an N10-formyl-tetrahydrofolate + L-glutamate ⇌ ADP + an N10-formyl-tetrahydrofolate + phosphate  (intracellular)
   Genes: MetaCyc_GH80_1589_MONOMER

106. MNXR37935_i, EC 6.3.2.17
   a 5,10-methylene-tetrahydrofolate + ATP + L-glutamate ⇌ a 5,10-methylene-tetrahydrofolate + ADP + phosphate  (intracellular)
   Genes: MetaCyc_GH80_1589_MONOMER

107. MNXR37108_i, EC 6.3.2.17
   a tetrahydrofolate-glutamate + ATP + L-glutamate ⇌ a tetrahydrofolate-glutamate + ADP + phosphate  (intracellular)
   Genes: MetaCyc_GH80_1589_MONOMER

108. MNXR63001_i
   L-glutamate + N-acetylglutaminylglutamine amide ⇌ L-glutamine zwitterion + N-acetylglutaminylglutamine  (intracellular)
   Genes: MetaCyc_GH80_3102_MONOMER or MetaCyc_GH80_3401_MONOMER

109. MNXR63000_i
   H(+) + CoA + H2O + N-acetylglutaminylglutamine ⇌ acetyl-CoA(4-) + 2 L-glutamine zwitterion  (intracellular)

110. MNXR24111_i, EC 2.3.1.12
   CoA + a [pyruvate dehydrogenase E2 protein] N6-S-acetyldihydrolipoyl-L-lysine ⇌ a [pyruvate dehydrogenase E2 protein] N6-dihydrolipoyl-L-lysine + acetyl-CoA(4-)  (intracellular)
   Genes: MetaCyc_GH80_1525_MONOMER

111. MNXR24110_i, EC 1.8.1.4
   H(+) + NADH(2-) + a [pyruvate dehydrogenase E2 protein] N6-lipoyl-L-lysine ⇌ a [pyruvate dehydrogenase E2 protein] N6-dihydrolipoyl-L-lysine + NAD(+)  (intracellular)

112. MNXR22918_i, EC 1.8.1.4
   H(+) + NADH(2-) + an [apo BCAA dehydrogenase E2 protein] N6-lipoyl-L-lysine ⇌ an [apo BCAA dehydrogenase E2 protein] N6-dihydrolipoyl-L-lysine + NAD(+)  (intracellular)

113. MNXR19382_i, EC 2.3.1.168
   isobutyryl-CoA + an [apo BCAA dehydrogenase E2 protein] N6-dihydrolipoyl-L-lysine ⇌ an [apo BCAA dehydrogenase E2 protein] N6-S-[2-methylpropanoyl]dihydrolipoyl-L-lysine + CoA  (intracellular)

114. MNXR61463_i, EC 1.2.4.4
   H(+) + 3-methyl-2-oxobutanoate + an [apo BCAA dehydrogenase E2 protein] N6-lipoyl-L-lysine ⇌ an [apo BCAA dehydrogenase E2 protein] N6-S-[2-methylpropanoyl]dihydrolipoyl-L-lysine + CO(2)  (intracellular)

115. MNXR63788_i, EC 2.3.1.41
   H(+) + a palmitoyl-[acp] + malonyl-CoA ⇌ a 3-oxo-stearoyl-[acp] + CoA + CO(2)  (intracellular)
   Genes: MetaCyc_GH80_2715_MONOMER or MetaCyc_GH80_2038_MONOMER or MetaCyc_GH80_2044_MONOMER or MetaCyc_GH80_3058_MONOMER

116. RXN3O-1803
   a palmitoyl-[acp] + a malonyl-[acp] ⇌ a 3-oxo-stearoyl-[acp] + CO(2) + holo-[acyl-carrier protein]  (intracellular)
   Genes: MetaCyc_GH80_2715_MONOMER

117. MNXR23932_i, EC 1.1.1.100
   H(+) + a 3-oxo-stearoyl-[acp] + NADPH ⇌ a (R)-3-hydroxystearoyl-[acp] + NADP(+)  (intracellular)

118. MNXR23933_i, EC 4.2.1.59
   a trans-octadec-2-enoyl-[acp] + H2O ⇌ a (R)-3-hydroxystearoyl-[acp]  (intracellular)
   Genes: MetaCyc_GH80_1332_MONOMER

119. MNXR19616_i, EC 1.1.1.100
   H(+) + NADPH + a 3-oxoacyl-[acp] ⇌ NADP(+) + a (3R)-3-hydroxyacyl-[acyl-carrier protein]  (intracellular)
   Genes: MetaCyc_GH80_2040_MONOMER or MetaCyc_GH80_2710_MONOMER

120. MNXR19611_i, EC 4.2.1.59
   H2O + a trans-2-enoyl-[acyl-carrier protein] ⇌ a (3R)-3-hydroxyacyl-[acyl-carrier protein]  (intracellular)
   Genes: MetaCyc_GH80_1332_MONOMER

121. MNXR62701_i
   H(+) + NADPH + selenodiglutathione(2-) ⇌ H(+) + NADP(+) + glutathione + glutathioselenol(1-)  (intracellular)

122. MNXR62703_i
   H(+) + NADPH + glutathioselenol(1-) ⇌ NADP(+) + glutathione + hydrogen selenide  (intracellular)

123. S-(2-Hydroxyacyl)glutathione hydrolase, EC 3.1.2.6
   H2O + S-(2-hydroxyacyl)glutathione ⇌ glutathione + 2-hydroxy carboxylate  (intracellular)
   Genes: MetaCyc_GH80_1063_MONOMER

124. MNXR23095_i
   glutathione + intracellular S0 ⇌ S-sulfanylglutathionate(1-)  (intracellular)

125. MNXR37333_i
   2 H(+) + 2 S-sulfanylglutathionate(1-) ⇌ bisorganyltrisulfane + hydrogen sulfide  (intracellular)

126. MNXR63990_i, EC 2.8.1.8
   2 5'-deoxyadenosine + 2 L-methionine zwitterion + a [lipoyl-carrier protein] N6-lipoyl-L-lysine ⇌ 2 S-adenosyl-L-methionine + a [lipoyl-carrier protein] N6-octanoyl-L-lysine + 2 hydrogen sulfide  (intracellular)
   Genes: MetaCyc_GH80_2777_MONOMER

127. MNXR62756_i, EC 2.3.1.-
   a [glycine-cleavage complex H protein] N6-octanoyl-L-lysine + lipoylprotein ⇌ a [lipoyl-carrier protein] N6-octanoyl-L-lysine + glycine cleavage system lipoyl carrier  (intracellular)